Glycerophospholipid metabolism in an organism or community that the file does not name
Subsystem of gapfilled_Bifidobacterium adolescentis_atcc_15703 (hariszaf/metabolic_toy_model), a genome-scale metabolic model of an organism or community that the file does not name. It holds 4 reactions and 2 genes.
The model file names no subsystems; reactions are grouped by the subsystem or pathway that their identifiers have in BiGG, VMH, KEGG or MetaCyc, so a group may be only a fragment of its pathway.

1. sn-Glycero-3-phosphocholine glycerophosphohydrolase, EC 3.1.4.2, 3.1.4.46
   Glycerophosphocholine + H2O -> Choline + H+ + Glycerol-3-phosphate  (cytosol)
   Genes: ENSB:Kl0mjeOxXL49AMU

2. sn-Glycerol-3-phosphate:NADP+ 2-oxidoreductase, EC 1.1.1.94
   NADP + Glycerol-3-phosphate <-> NADPH + H+ + Glycerone-phosphate  (cytosol)
   Genes: ENSB:DaJHTW17uL7v_L9

3. sn-Glycerol-3-phosphate:NAD+ 2-oxidoreductase, EC 1.1.1.8, 1.1.1.94
   NAD + Glycerol-3-phosphate <-> NADH + H+ + Glycerone-phosphate  (cytosol)
   Genes: ENSB:DaJHTW17uL7v_L9

4. sn-Glycero-3-phosphoethanolamine glycerophosphohydrolase, EC 3.1.4.2, 3.1.4.46
   H2O + Glycerophosphoethanolamine -> Aminoethanol + H+ + Glycerol-3-phosphate  (cytosol)
   Genes: ENSB:Kl0mjeOxXL49AMU